Glycolysis / Gluconeogenesis in an organism or community that the file does not name
Subsystem of bin33.mdl (vicru93/Community-scale-metabolic-modelling-in-AD), a genome-scale metabolic model of an organism or community that the file does not name. It holds 14 reactions and 36 genes.
The model file names no subsystems; reactions are grouped by the subsystem or pathway that their identifiers have in BiGG, VMH, KEGG or MetaCyc, so a group may be only a fragment of its pathway.

reaction | equation | compartment | EC | gene rule | PMID
D-Glyceraldehyde-3-phosphate:NAD+ oxidoreductase(phosphorylating) | NAD + Phosphate + Glyceraldehyde3-phosphate <=> NADH + H+ + 1,3-Bisphospho-D-glycerate | cytosol | 1.2.1.12, 1.2.1.59 | bin33.fa_assembly.RAST.CDS.1504_mRNA and bin33.fa_assembly.RAST.CDS.1504 | -
ATP:3-phospho-D-glycerate 1-phosphotransferase | ATP + 3-Phosphoglycerate <=> ADP + 1,3-Bisphospho-D-glycerate | cytosol | 2.7.2.3 | bin33.fa_assembly.RAST.CDS.1503 and bin33.fa_assembly.RAST.CDS.1503_mRNA | -
3-Phospho-D-glyceroyl phosphate phosphohydrolase | H2O + 1,3-Bisphospho-D-glycerate => Phosphate + H+ + 3-Phosphoglycerate | cytosol | 3.6.1.7 | bin33.fa_assembly.RAST.CDS.1238 | -
2-Phospho-D-glycerate 2,3-phosphomutase | 2-Phospho-D-glycerate <=> 3-Phosphoglycerate | cytosol | 5.4.2.12, 5.4.2.11, 5.4.2.1 | bin33.fa_assembly.RAST.CDS.1501_mRNA and bin33.fa_assembly.RAST.CDS.1501 | -
D-glyceraldehyde-3-phosphate aldose-ketose-isomerase | Glyceraldehyde3-phosphate <=> Glycerone-phosphate | cytosol | 5.3.1.1 | bin33.fa_assembly.RAST.CDS.1502_mRNA and bin33.fa_assembly.RAST.CDS.1502 | -
Ethanol:NAD+ oxidoreductase | NAD + Ethanol <=> NADH + H+ + Acetaldehyde | cytosol | 1.1.1.1, 1.1.1.71 | bin33.fa_assembly.RAST.CDS.1066 and bin33.fa_assembly.RAST.CDS.734 and bin33.fa_assembly.RAST.CDS.1066_mRNA and bin33.fa_assembly.RAST.CDS.734_mRNA | -
Acetaldehyde:NAD+ oxidoreductase | H2O + NAD + Acetaldehyde => NADH + Acetate + 2 H+ | cytosol | 1.2.1.3, 1.2.1.5 | bin33.fa_assembly.RAST.CDS.733 and bin33.fa_assembly.RAST.CDS.733_mRNA | -
Acetaldehyde:NADP+ oxidoreductase | H2O + NADP + Acetaldehyde => NADPH + Acetate + 2 H+ | cytosol | 1.2.1.4, 1.2.1.3, 1.2.1.5 | bin33.fa_assembly.RAST.CDS.1801_mRNA and bin33.fa_assembly.RAST.CDS.1801 | -
2-phospho-D-glycerate hydro-lyase (phosphoenolpyruvate-forming) | 2-Phospho-D-glycerate <=> H2O + Phosphoenolpyruvate | cytosol | 4.2.1.11 | bin33.fa_assembly.RAST.CDS.1500_mRNA and bin33.fa_assembly.RAST.CDS.1500 | -
ATP:pyruvate 2-O-phosphotransferase | ADP + Phosphoenolpyruvate + H+ => ATP + Pyruvate | cytosol | 2.7.1.40 | bin33.fa_assembly.RAST.CDS.694 and bin33.fa_assembly.RAST.CDS.694_mRNA | -
pyruvate:thiamin diphosphate acetaldehydetransferase (decarboxylating) | Pyruvate + TPP + H+ => CO2 + 2-Hydroxyethyl-ThPP | cytosol | 2.2.1.6, 4.1.1.1, 1.2.4.1 | (bin33.fa_assembly.RAST.CDS.946 and bin33.fa_assembly.RAST.CDS.946_mRNA) or (bin33.fa_assembly.RAST.CDS.945 and bin33.fa_assembly.RAST.CDS.908_mRNA and bin33.fa_assembly.RAST.CDS.945_mRNA and bin33.fa_assembly.RAST.CDS.908) | -
pyruvate:ferredoxin 2-oxidoreductase (CoA-acetylating) | CoA + Pyruvate + 2 Oxidizedferredoxin => CO2 + Acetyl-CoA + H+ + 2 Reducedferredoxin | cytosol | 1.2.7.-, 1.2.7.1 | bin33.fa_assembly.RAST.CDS.1977 and bin33.fa_assembly.RAST.CDS.1977_mRNA and bin33.fa_assembly.RAST.CDS.1980_mRNA and bin33.fa_assembly.RAST.CDS.1979 and bin33.fa_assembly.RAST.CDS.1980 and bin33.fa_assembly.RAST.CDS.1979_mRNA | -
D-glucose-6-phosphate aldose-ketose-isomerase | D-glucose-6-phosphate <=> D-fructose-6-phosphate | cytosol | 5.3.1.9 | bin33.fa_assembly.RAST.CDS.1511 | -
ATP:alpha-D-glucose 6-phosphotransferase | ATP + ALPHA-D-GLUCOSE <=> ADP + H+ + 6-O-phosphonato-alpha-D-glucopyranose | cytosol | 2.7.1.1, 2.7.1.2 | bin33.fa_assembly.RAST.CDS.1512_mRNA and bin33.fa_assembly.RAST.CDS.1512 | -

Genes: bin33.fa_assembly.RAST.CDS.694, bin33.fa_assembly.RAST.CDS.694_mRNA, bin33.fa_assembly.RAST.CDS.1504_mRNA, bin33.fa_assembly.RAST.CDS.1504, bin33.fa_assembly.RAST.CDS.733, bin33.fa_assembly.RAST.CDS.733_mRNA, bin33.fa_assembly.RAST.CDS.1502_mRNA, bin33.fa_assembly.RAST.CDS.1502, bin33.fa_assembly.RAST.CDS.1503, bin33.fa_assembly.RAST.CDS.1503_mRNA, bin33.fa_assembly.RAST.CDS.1501_mRNA, bin33.fa_assembly.RAST.CDS.1501, bin33.fa_assembly.RAST.CDS.1238, bin33.fa_assembly.RAST.CDS.1066, bin33.fa_assembly.RAST.CDS.734, bin33.fa_assembly.RAST.CDS.1066_mRNA, bin33.fa_assembly.RAST.CDS.734_mRNA, bin33.fa_assembly.RAST.CDS.946, bin33.fa_assembly.RAST.CDS.946_mRNA, bin33.fa_assembly.RAST.CDS.945, bin33.fa_assembly.RAST.CDS.908_mRNA, bin33.fa_assembly.RAST.CDS.945_mRNA, bin33.fa_assembly.RAST.CDS.908, bin33.fa_assembly.RAST.CDS.1500_mRNA, bin33.fa_assembly.RAST.CDS.1500, bin33.fa_assembly.RAST.CDS.1511, bin33.fa_assembly.RAST.CDS.1801_mRNA, bin33.fa_assembly.RAST.CDS.1801, bin33.fa_assembly.RAST.CDS.1977, bin33.fa_assembly.RAST.CDS.1977_mRNA, bin33.fa_assembly.RAST.CDS.1980_mRNA, bin33.fa_assembly.RAST.CDS.1979, bin33.fa_assembly.RAST.CDS.1980, bin33.fa_assembly.RAST.CDS.1979_mRNA, bin33.fa_assembly.RAST.CDS.1512_mRNA, bin33.fa_assembly.RAST.CDS.1512